Drug metabolism - other enzymes in [Clostridium] sp. CAG:1013 (metagenomic species pangenome msp_0577)
Subsystem of Gut microbiome atlas model msp_0577, a genome-scale metabolic model of [Clostridium] sp. CAG:1013 (metagenomic species pangenome msp_0577). It holds 14 reactions.
The model file names no subsystems; reactions are grouped by the subsystem or pathway that their identifiers have in BiGG, VMH, KEGG or MetaCyc, so a group may be only a fragment of its pathway.

reaction | equation | compartment | EC | gene rule | PMID
rxn11749: 5'-deoxy-5-fluorocytidine aminohydrolase | NH3 + Doxifluridine -> H2O + H+ + 5'-Deoxy-5-fluorocytidine | cytosol | 3.5.4.5 | - | -
rxn11750: 5'-deoxy-5-fluorouridine:phosphate deoxy-alpha-D-ribosyltransferase | Phosphate + H+ + Doxifluridine <-> 5-FU + 5-Deoxyribose-1-phosphate | cytosol | 2.4.2.4 | - | -
rxn11757: 5-fluorouridine:phosphate alpha-D-ribosyltransferase | Ribose 1-phosphate + 5-FU <-> Phosphate + H+ + 5-Fluorouridine | cytosol | 2.4.2.3 | - | -
rxn11760: ATP:5-fluorouridine 5'-phosphotransferase | ATP + 5-Fluorouridine <-> ADP + 5-Fluorouridine monophosphate | cytosol | 2.7.1.48 | - | -
rxn11758: 5-fluorodeoxyuridine:phosphate deoxy-alpha-D-ribosyltransferase | deoxyribose-1-phosphate + 5-FU <-> Phosphate + H+ + Floxuridine | cytosol | 2.4.2.4 | - | -
rxn11761: ATP:5-fluorodeoxyuridine 5'-phosphotransferase | ATP + Floxuridine -> ADP + 5-Fluorodeoxyuridine monophosphate | cytosol | 2.7.1.21 | - | -
rxn11759: 5-fluorouridine monophosphate:diphosphate | PRPP + 5-FU -> PPi + 5-Fluorouridine monophosphate | cytosol | 2.4.2.10 | - | -
rxn11756: alpha-fluoro-beta-ureidopropionic acid amidohydrolase | H2O + 2 H+ + 2-Fluoro-3-ureidopropionic acid -> CO2 + NH3 + alpha-Fluoro-beta-alanine | cytosol | 3.5.1.6 | - | -
rxn11765: 6-thioinosine 5'-monophosphate:diphosphate | PRPP + Mercaptopurine <-> PPi + 6-Thioinosine 5'-monophosphate | cytosol | 2.4.2.8 | - | -
rxn11768: 6-thioinosine 5'-monophosphate:NAD+ oxidoreductase | H2O + NAD + 6-Thioinosine 5'-monophosphate <-> NADH + H+ + 6-Thioxanthine 5'-monophosphate | cytosol | 1.1.1.205 | - | -
rxn11766: 6-methylthiopurine 5'-monophosphate ribonucleotide:diphosphate | PRPP + 6-Methylmercaptopurine -> PPi + 6-Methylthioinosine-5'-monophosphate | cytosol | 2.4.2.8 | - | -
rxn11773: 6-thioguanosine monophosphate:diphosphate | PRPP + Thioguanine <-> PPi + 6-Thioguanosine monophosphate | cytosol | 2.4.2.8 | - | -
rxn11772: 6-thioxanthine 5'-monophosphate:L-glutamine amido-ligase | PPi + AMP + L-Glutamate + H+ + 6-Thioguanosine monophosphate -> H2O + ATP + L-Glutamine + 6-Thioxanthine 5'-monophosphate | cytosol | 6.3.5.2 | - | -
rxn11788: SN38 glucuronide glucuronosohydrolase | H2O + SN-38G -> Glucuronate + SN-38 | cytosol | 3.2.1.31 | - | -